One subsystem of filtered-Reactions.tbl (DriesClose/Validation-PaRMMoSaHN), a genome-scale metabolic model of an organism or community that the file does not name: 23 reactions and 5 genes.

1. NAD+ phosphohydrolase, EC 3.6.1.23, 3.6.1.9, 3.6.1.19
   H2O + NAD -> 2 H+ + AMP + Nicotinamide ribonucleotide  (cytosol)
   Genes: KDHFCO_01010
   KEGG R00103; MetaNetX MNXR101861

2. FAD nucleotidohydrolase, EC 3.6.1.23, 3.6.1.9, 3.6.1.19
   H2O + FAD -> 2 H+ + AMP + FMN  (cytosol)
   Genes: KDHFCO_01010
   KEGG R00160; MetaNetX MNXR99209

3. TMDSf, EC 2.1.1.45
   5-10-Methylenetetrahydrofolate + dUMP + FMNH2 <-> H+ + FMN + Tetrahydrofolate + dTMP  (cytosol)
   Genes: KDHFCO_05035

4. ATP:dTMP phosphotransferase, EC 2.7.4.12, 2.7.4.13, 2.7.4.9
   H+ + ATP + dTMP <-> ADP + dTDP  (cytosol)
   Genes: KDHFCO_02175 or KDHFCO_11165
   KEGG R02094; MetaNetX MNXR97804

5. UDP-glucose glucophosphohydrolase, EC 3.6.1.23, 3.6.1.9, 3.6.1.19
   H2O + UDP-glucose -> 2 H+ + UMP + Glucose-1-phosphate  (cytosol)
   Genes: KDHFCO_01010
   MetaNetX MNXR105070

6. GTP diphosphohydrolase (diphosphate-forming), EC 3.6.1.23, 3.6.1.9, 3.6.1.19
   H2O + GTP -> PPi + 2 H+ + GMP  (cytosol)
   Genes: KDHFCO_01010
   KEGG R00426; MetaNetX MNXR102052

7. 3'-phosphoadenylyl-sulfate sulfohydrolase, EC 3.6.1.23, 3.6.1.9, 3.6.1.19
   H2O + 3-phosphoadenylylsulfate -> 2 H+ + Adenosine 3-5-bisphosphate + Sulfate  (cytosol)
   Genes: KDHFCO_01010
   KEGG R00507; MetaNetX MNXR102378

8. Uridine triphosphate pyrophosphohydrolase, EC 3.6.1.23, 3.6.1.9, 3.6.1.19
   H2O + UTP -> PPi + 2 H+ + UMP  (cytosol)
   Genes: KDHFCO_01010
   KEGG R00662; MetaNetX MNXR102055

9. Inosine 5'-triphosphate pyrophosphohydrolase, EC 3.6.1.23, 3.6.1.9, 3.6.1.19
   H2O + ITP -> PPi + 2 H+ + IMP  (cytosol)
   Genes: KDHFCO_01010
   KEGG R00720; MetaNetX MNXR102056

10. XTP pyrophosphohydrolase, EC 3.6.1.23, 3.6.1.9, 3.6.1.19
   H2O + XTP -> PPi + 2 H+ + XMP  (cytosol)
   Genes: KDHFCO_01010
   KEGG R02720; MetaNetX MNXR102051

11. Deamino-NAD+ nucleotidohydrolase, EC 3.6.1.23, 3.6.1.9, 3.6.1.19
   H2O + Deamido-NAD -> 2 H+ + AMP + Nicotinate ribonucleotide  (cytosol)
   Genes: KDHFCO_01010
   KEGG R03004; MetaNetX MNXR97624

12. Dephospho-CoA nucleotidohydrolase, EC 3.6.1.23, 3.6.1.9, 3.6.1.19
   H2O + Dephospho-CoA -> 2 H+ + AMP + Phosphopantetheine  (cytosol)
   Genes: KDHFCO_01010
   KEGG R03036; MetaNetX MNXR97763

13. 2'-Deoxyinosine-5'-triphosphate pyrophosphohydrolase, EC 3.6.1.23, 3.6.1.9, 3.6.1.19
   H2O + dITP -> PPi + 2 H+ + dIMP  (cytosol)
   Genes: KDHFCO_01010
   KEGG R03531; MetaNetX MNXR102050

14. Dinucleotide nucleotidohydrolase, EC 3.6.1.23, 3.6.1.9, 3.6.1.19
   H2O + Dinucleotide -> 2 Mononucleotide  (cytosol)
   Genes: KDHFCO_01010
   KEGG R00056; MetaNetX MNXR106363

15. inosine triphosphate pyrophosphatase, EC 3.6.1.23, 3.6.1.9, 3.6.1.19
   H2O + 6-Thioinosine-5'-triphosphate -> PPi + H+ + 6-Thioinosine 5'-monophosphate  (cytosol)
   Genes: KDHFCO_01010
   KEGG R08243; MetaNetX MNXR111800

16. Anaerobic Adenosine desoxribonucleotide-triphosphate reductase, EC 1.1.98.6
   H+ + ATP + Formate -> H2O + CO2 + dATP  (cytosol)
   Genes: KDHFCO_01480

17. Anaerobic Cytosine desoxribonucleotide-triphosphate reductase, EC 1.1.98.6
   H+ + Formate + CTP -> H2O + CO2 + dCTP  (cytosol)
   Genes: KDHFCO_01480

18. Anaerobic Guanine desoxribonucleotide-triphosphate reductase, EC 1.1.98.6
   H+ + Formate + GTP -> H2O + CO2 + dGTP  (cytosol)
   Genes: KDHFCO_01480

19. 2'-Deoxyguanosine 5'-triphosphate diphosphohydrolase, EC 3.6.1.23, 3.6.1.9, 3.6.1.19
   H2O + dGTP -> PPi + 2 H+ + dGMP  (cytosol)
   Genes: KDHFCO_01010
   KEGG R01855; MetaNetX MNXR102049

20. Anaerobic Uridine desoxribonucleotide-triphosphate reductase, EC 1.1.98.6
   H+ + UTP + Formate -> H2O + CO2 + dUTP  (cytosol)
   Genes: KDHFCO_01480

21. dUTP nucleotidohydrolase, EC 3.6.1.23, 3.6.1.9, 3.6.1.19
   H2O + dUTP -> PPi + 2 H+ + dUMP  (cytosol)
   Genes: KDHFCO_01010
   KEGG R02100; MetaNetX MNXR97822

22. ATP:dUMP phosphotransferase, EC 2.7.4.12, 2.7.4.13, 2.7.4.9
   H+ + ATP + dUMP <-> ADP + dUDP  (cytosol)
   Genes: KDHFCO_02175
   KEGG R02098; MetaNetX MNXR105160

23. 5,10-Methylenetetrahydrofolate:dUMP C-methyltransferase, EC 2.1.1.45
   5-10-Methylenetetrahydrofolate + dUMP -> Dihydrofolate + dTMP  (cytosol)
   Genes: KDHFCO_05035
   KEGG R02101; MetaNetX MNXR104889

Subsystem: pyrimidine deoxyribonucleotides de novo biosynthesis II